One subsystem of 2702.479 (emmamglass/bacterialvaginosis_interactions), a genome-scale metabolic model of Gardnerella vaginalis: 3 reactions and 5 genes.
The model file names no subsystems; reactions are grouped by the subsystem or pathway that their identifiers have in BiGG, VMH, KEGG or MetaCyc, so a group may be only a fragment of its pathway.
Gene identifiers with a prefix, such as cyp:PCC8801_1785, appear to be sequence matches in KEGG and can belong to other species.

1. reduced ferredoxin:dinitrogen oxidoreductase (ATP-hydrolysing), EC 1.18.6.1
   N2 + 8 Reducedferredoxin + 16 H2O + 16 ATP ⇌ 2 NH3 + 8 Oxidizedferredoxin + H2 + 16 ADP + 16 Phosphate + 6 H+  (cytosol)
   Genes: cyp:PCC8801_1785

2. ATP:carbamate phosphotransferase, EC 2.7.2.2
   Carbamate + ATP ⇌ ADP + Carbamoylphosphate  (cytosol)
   Genes: gvg:HMPREF0421_20757 or gvh:HMPREF9231_0806 or haxi:HAALTHF_04080n

3. ammonium-hydroxide:NADP+ oxidoreductase, EC 1.7.1.4
   Nitrite + 3 NADH + 4 H+ → NH4OH + H2O + 3 NAD  (cytosol)
   Genes: mah:MEALZ_2286

Genes: cyp:PCC8801_1785, gvg:HMPREF0421_20757, gvh:HMPREF9231_0806, haxi:HAALTHF_04080n, mah:MEALZ_2286

Subsystem: Nitrogen metabolism